One subsystem of AGORA2 Staphylococcus aureus subsp aureus USA300, a genome-scale metabolic model of Staphylococcus aureus subsp aureus USA300, version 2.01: 10 reactions and 10 genes.

1. glutamate-1-semialdehyde aminotransferase, EC 5.4.3.8
   L-Glutamate 1-semialdehyde <-> 5-Amino-4-oxopentanoate  (cytosol)
   Genes: NRS_RS10380 or NRS_RS09050

2. Porphobilinogen Synthase, EC 4.2.1.24
   2 5-Amino-4-oxopentanoate -> 2 H2O + H+ + Porphobilinogen  (cytosol)
   Genes: NRS_RS09055

3. Hydroxymethylbilane Synthase, EC 2.5.1.61, 4.3.1.8
   H2O + 4 Porphobilinogen -> Hydroxymethylbilane + 4 Ammonium  (cytosol)
   Genes: NRS_RS09065

4. Uroporphyrinogen-Iii Synthase, EC 4.2.1.75
   Hydroxymethylbilane -> H2O + Uroporphyrinogen III  (cytosol)
   Genes: NRS_RS09060

5. Uroporphyrinogen Decarboxylase (Uroporphyrinogen Iii), EC 4.1.1.37
   4 H+ + Uroporphyrinogen III -> 4 CO2 + Coproporphyrinogen III  (cytosol)
   Genes: NRS_RS10045

6. Coproporphyrinogen Oxidase (O2 Required), EC 1.3.3.3
   Coproporphyrinogen III + 2 H+ + O2 -> 2 CO2 + 2 H2O + Protoporphyrinogen IX  (cytosol)
   Genes: NRS_RS08655

7. protoporphyrin hydrolase, EC 1.3.3.4
   3 O2 + 2 Protoporphyrinogen IX -> 6 H2O + 2 Protoporphyrin  (cytosol)
   Genes: NRS_RS10035

8. Ferrochelatase, Cytosol
   Fe2+ + Protoporphyrin -> 2 H+ + Protoheme  (cytosol)
   Genes: NRS_RS10040

9. Heme O synthase, EC 2.5.1.-
   Farnesyl diphosphate + H2O + Protoheme -> Heme O + Diphosphate  (cytosol)
   Genes: NRS_RS05690

10. uroporphyrinogen decarboxylase (uroporphyrinogen I), EC 4.1.1.37
   UroporphyrinogenI + 4 H+ -> 4 CO2 + Coproporphyrinogen I  (cytosol)
   Genes: NRS_RS10045

Genes: NRS_RS08655, NRS_RS10040, NRS_RS10380, NRS_RS09050, NRS_RS05690, NRS_RS09065, NRS_RS09055, NRS_RS10035, NRS_RS09060, NRS_RS10045

Subsystem: Heme synthesis